Lysine metabolism in Saccharomyces cerevisiae S288C
Subsystem of The Consensus Genome-Scale Metabolic Model of Yeast (hongzhonglu/digital_cell_course), a genome-scale metabolic model of Saccharomyces cerevisiae S288C. It holds 8 reactions and 13 genes.

1. 2-aminoadipate transaminase, EC 2.6.1.39, 2.6.1.57, 2.6.1.7
   2-oxoadipic acid + L-glutamate ⇌ 2-oxoglutarate + L-2-aminoadipate  (cytoplasm)
   Genes: YER152C or ARO8 or BNA3
   Evidence: PMID 10714900, 19342587

2. L-aminoadipate-semialdehyde dehydrogenase (NADPH), EC 1.2.1.31, 1.2.1.95, 2.7.8.7
   ATP + H+ + L-2-aminoadipate + NADPH → AMP + diphosphate + L-allysine + NADP(+)  (cytoplasm)
   Genes: LYS2 and LYS5
   Evidence: PMID 3928261

3. saccharopine dehydrogenase (NADP, L-glutamate forming), EC 1.5.1.10
   H+ + L-allysine + L-glutamate + NADPH → H2O + L-saccharopine + NADP(+)  (cytoplasm)
   Genes: LYS9
   Evidence: PMID 3123231

4. saccharopine dehydrogenase (NAD, L-lysine forming), EC 1.5.1.7
   H2O + L-saccharopine + NAD → 2-oxoglutarate + H+ + L-lysine + NADH  (cytoplasm)
   Genes: LYS1
   Evidence: PMID 3928261

5. 2-methylcitrate dehydratase, EC 4.2.1.36
   homocitrate ⇌ but-1-ene-1,2,4-tricarboxylic acid + H2O  (mitochondrion)
   Genes: LYS4
   Evidence: PMID 5908136
   Note: MetaNetX ID curated (PR #220)

6. homoacontinate hydratase, EC 4.2.1.36
   but-1-ene-1,2,4-tricarboxylic acid + H2O ⇌ homoisocitrate  (mitochondrion)
   Genes: ACO2 or LYS4
   Evidence: PMID 2507177

7. homoisocitrate dehydrogenase, EC 1.1.1.87
   homoisocitrate + NAD → 2-oxoadipic acid + carbon dioxide + NADH  (mitochondrion)
   Genes: LYS12
   Evidence: PMID 10714900
   Note: model.S(606,430) curated (PR #222)

8. S-Adenosyl-L-methionine:histone-L-lysine N6-methyltransferase, EC 2.1.1.43
   S-adenosyl-L-methionine + L-lysine-[histone] ⇌ H+ + S-adenosyl-L-homocysteine + N6-methyl-L-lysine-[histone]  (nucleus)
   Genes: SET1 or DOT1 or SET2
   Note: added after new annotation (PR #142)

Genes: YER152C, ARO8, BNA3, LYS4, ACO2, LYS12, LYS2, LYS5, LYS1, LYS9, SET1, DOT1, SET2